A KEGG organism pathway
Organism: Burkholderia plantarii PG1 (Prokaryotes > Bacteria > Betaproteobacteria > Burkholderia)
Projected from a reference pathway through KEGG orthologs, so not all of it need apply to this organism.

Reaction sequence 1
Step 1: UDP => dUDP. dUDP + Thioredoxin disulfide + H2O <=> Thioredoxin + UDP (R02018, EC 1.17.4.1). Catalysed by ribonucleoside-diphosphate reductase alpha chain: nrdA (BGL_1c04830); ribonucleoside-diphosphate reductase beta chain: nrdB (BGL_1c04840), nrdB (BGL_2c07110).
Step 2: dUDP <=> dUTP. ATP + dUDP <=> ADP + dUTP (R02331, EC 2.7.4.6). Catalysed by nucleoside-diphosphate kinase: ndk (BGL_1c22430).
Step 3: dUTP => dUMP. dUTP + H2O <=> dUMP + Diphosphate (R02100, EC 3.6.1.23). Catalysed by dUTP diphosphatase: BGL_1c30220.
Step 4: dUMP => dTMP. dUMP + 5,10-Methylenetetrahydrofolate <=> Dihydrofolate + dTMP (R02101, EC 2.1.1.45). Catalysed by thymidylate synthase: thyA (BGL_1c09530), thyA (BGL_2c23440).
Step 5: dTMP => dTDP. ATP + dTMP <=> ADP + dTDP (R02094, EC 2.7.4.9). Catalysed by dTMP kinase: tmk (BGL_1c23160).
Step 6: dTDP <=> dTTP. ATP + dTDP <=> ADP + dTTP (R02093, EC 2.7.4.6). Catalysed by nucleoside-diphosphate kinase: ndk.

Reaction sequence 2
Step 1: UMP <=> UDP. ATP + UMP <=> ADP + UDP (R00158, EC 2.7.4.22). Catalysed by uridylate kinase: pyrH (BGL_1c24590).
Step 2: UDP <=> UTP. ATP + UDP <=> ADP + UTP (R00156, EC 2.7.4.6). Catalysed by nucleoside-diphosphate kinase: ndk.
Step 3: UTP => CTP. ATP + UTP + Ammonia <=> ADP + Orthophosphate + CTP (R00571, EC 6.3.4.2). Catalysed by CTP synthase: BGL_1c26090. Alternatively: ATP + UTP + L-Glutamine + H2O <=> ADP + Orthophosphate + CTP + L-Glutamate (R00573, EC 6.3.4.2). Catalysed by CTP synthase: BGL_1c26090.
Step 4: CTP <=> CDP. ATP + CDP <=> ADP + CTP (R00570, EC 2.7.4.6). Catalysed by nucleoside-diphosphate kinase: ndk.

Reaction sequence 3
Step 1: ADP => dADP. dADP + Thioredoxin disulfide + H2O <=> Thioredoxin + ADP (R02017, EC 1.17.4.1). Catalysed by ribonucleoside-diphosphate reductase alpha chain: nrdA; ribonucleoside-diphosphate reductase beta chain: nrdB.
Step 2: dADP => dATP. ATP + dADP <=> ADP + dATP (R01137, EC 2.7.4.6). Catalysed by nucleoside-diphosphate kinase: ndk.
Step 3: New starting compound: GDP => dGDP. dGDP + Thioredoxin disulfide + H2O <=> GDP + Thioredoxin (R02019, EC 1.17.4.1). Catalysed by ribonucleoside-diphosphate reductase alpha chain: nrdA; ribonucleoside-diphosphate reductase beta chain: nrdB.
Step 4: dGDP => dGTP. ATP + dGDP <=> ADP + dGTP (R01857, EC 2.7.4.6). Catalysed by nucleoside-diphosphate kinase: ndk.
Step 5: New starting compound: CDP => dCDP. dCDP + Thioredoxin disulfide + H2O <=> Thioredoxin + CDP (R02024, EC 1.17.4.1). Catalysed by ribonucleoside-diphosphate reductase alpha chain: nrdA; ribonucleoside-diphosphate reductase beta chain: nrdB.
Step 6: dCDP <=> dCTP. ATP + dCDP <=> ADP + dCTP (R02326, EC 2.7.4.6). Catalysed by nucleoside-diphosphate kinase: ndk.
Step 7: New starting compound: UDP => dUDP. Reaction R02018 (nrdA, nrdB), as in step 1 of reaction sequence 1.
Step 8: dUDP <=> dUTP. Reaction R02331 (ndk), as in step 2 of reaction sequence 1.

Reaction sequence 4
Step 1: L-Glutamine => Carbamoyl phosphate. 2 ATP + L-Glutamine + HCO3- + H2O <=> 2 ADP + Orthophosphate + L-Glutamate + Carbamoyl phosphate (R00575, EC 6.3.5.5). Catalysed by carbamoyl-phosphate synthase large subunit: BGL_1c12300; carbamoyl-phosphate synthase small subunit: BGL_1c12260.
Step 2: Carbamoyl phosphate => N-Carbamoyl-L-aspartate. Carbamoyl phosphate + L-Aspartate <=> Orthophosphate + N-Carbamoyl-L-aspartate (R01397, EC 2.1.3.2). Catalysed by aspartate carbamoyltransferase catalytic subunit: pyrB (BGL_1c07200), pyrB (BGL_2c09390).
Step 3: N-Carbamoyl-L-aspartate <=> (S)-Dihydroorotate. (S)-Dihydroorotate + H2O <=> N-Carbamoyl-L-aspartate (R01993, EC 3.5.2.3). Catalysed by dihydroorotase: pyrC1 (BGL_1c05510), pyrC2 (BGL_1c07210).
Step 4: (S)-Dihydroorotate <=> Orotate. (S)-Dihydroorotate + Quinone <=> Orotate + Hydroquinone (R01868, EC 1.3.5.2). Catalysed by dihydroorotate dehydrogenase: pyrD (BGL_1c16590).
Step 5: Orotate + 5-Phospho-alpha-D-ribose 1-diphosphate <=> Orotidine 5'-phosphate. Orotidine 5'-phosphate + Diphosphate <=> Orotate + 5-Phospho-alpha-D-ribose 1-diphosphate (R01870, EC 2.4.2.10). Catalysed by orotate phosphoribosyltransferase: pyrE (BGL_1c02140).
Step 6: Orotidine 5'-phosphate => UMP. Orotidine 5'-phosphate <=> UMP + CO2 (R00965, EC 4.1.1.23). Catalysed by orotidine-5'-phosphate decarboxylase: pyrF (BGL_1c05100).

Further reactions
  3-Ureidopropionate => beta-Alanine. 3-Ureidopropionate + H2O <=> beta-Alanine + CO2 + Ammonia (R00905, EC 3.5.1.6). Catalysed by beta-ureidopropionase / N-carbamoyl-L-amino-acid hydrolase: BGL_2c03500.
  (R)-3-Ureidoisobutyrate => (R)-3-Amino-2-methylpropanoate. (R)-3-Ureidoisobutyrate + H2O <=> (R)-3-Amino-2-methylpropanoate + CO2 + Ammonia (R04666, EC 3.5.1.6). Catalysed by beta-ureidopropionase / N-carbamoyl-L-amino-acid hydrolase: BGL_2c03500.
  3-Oxopropanoate => 3-Hydroxypropanoate. 3-Hydroxypropanoate + NADP+ <=> 3-Oxopropanoate + NADPH + H+ (R09289, EC 1.1.1.-). Catalysed by 3-hydroxypropanoate dehydrogenase: BGL_2c09950; 3-hydroxy acid dehydrogenase / malonic semialdehyde reductase: BGL_1c06710.
  Uracil => UMP. UMP + Diphosphate <=> Uracil + 5-Phospho-alpha-D-ribose 1-diphosphate (R00966, EC 2.4.2.9). Catalysed by uracil phosphoribosyltransferase: BGL_1c28140; pyrimidine operon attenuation protein / uracil phosphoribosyltransferase: pyrR (BGL_1c07190).
  UMP => Uridine. UMP + H2O <=> Uridine + Orthophosphate (R00963, EC 3.1.3.5). Catalysed by 5'/3'-nucleotidase: surE (BGL_1c22510).
  dUMP => dUDP. ATP + dUMP <=> ADP + dUDP (R02098, EC 2.7.4.9). Catalysed by dTMP kinase: tmk.
  dUMP => Deoxyuridine. dUMP + H2O <=> Deoxyuridine + Orthophosphate (R02102, EC 3.1.3.5). Catalysed by 5'/3'-nucleotidase: surE.
  dTMP => Thymidine. dTMP + H2O <=> Thymidine + Orthophosphate (R01569, EC 3.1.3.5). Catalysed by 5'/3'-nucleotidase: surE.
  dTTP => dTMP. dTTP + H2O <=> dTMP + Diphosphate (R11323, EC 3.6.1.-). Catalysed by nucleoside triphosphate pyrophosphatase: BGL_1c28210.
  UTP => UMP. UTP + H2O <=> UMP + Diphosphate (R00662, EC 3.6.1.-). Catalysed by nucleoside triphosphate pyrophosphatase: BGL_1c28210.
  UTP => dUTP. UTP + Formate <=> dUTP + CO2 + H2O (R11635, EC 1.1.98.6). Catalysed by ribonucleoside-triphosphate reductase (formate): nrdD (BGL_2c23650).
  CTP => CMP. CTP + H2O <=> CMP + Diphosphate (R00515, EC 3.6.1.-). Catalysed by nucleoside triphosphate pyrophosphatase: BGL_1c28210.
  Cytosine => Uracil. Cytosine + H2O <=> Uracil + Ammonia (R00974, EC 3.5.4.1). Catalysed by cytosine/creatinine deaminase: codA (BGL_2c12040).
  CMP => Cytidine. CMP + H2O <=> Cytidine + Orthophosphate (R00511, EC 3.1.3.5). Catalysed by 5'/3'-nucleotidase: surE.
  CMP <=> CDP. ATP + CMP <=> ADP + CDP (R00512, EC 2.7.4.25). Catalysed by CMP/dCMP kinase: cmk (BGL_1c09140).
  dCMP => Deoxycytidine. dCMP + H2O <=> Deoxycytidine + Orthophosphate (R01664, EC 3.1.3.5). Catalysed by 5'/3'-nucleotidase: surE.
  dCMP <=> dCDP. ATP + dCMP <=> ADP + dCDP (R01665, EC 2.7.4.25). Catalysed by CMP/dCMP kinase: cmk.
  2'-Deoxy-5-hydroxymethylcytidine-5'-diphosphate => 2'-Deoxy-5-hydroxymethylcytidine-5'-triphosphate. 2'-Deoxy-5-hydroxymethylcytidine-5'-diphosphate + ATP <=> 2'-Deoxy-5-hydroxymethylcytidine-5'-triphosphate + ADP (R00139, EC 2.7.4.6). Catalysed by nucleoside-diphosphate kinase: ndk.
  Deoxycytidine => Deoxyuridine. Deoxycytidine + H2O <=> Deoxyuridine + Ammonia (R02485, EC 3.5.4.5). Catalysed by cytidine deaminase: cdd (BGL_2c22990).
  dCTP => dUTP. dCTP + H2O <=> dUTP + Ammonia (R02325, EC 3.5.4.13). Catalysed by dCTP deaminase: BGL_1c29500, BGL_2c09650, BGL_2c09660.
  Cytidine => Uridine. Cytidine + H2O <=> Uridine + Ammonia (R01878, EC 3.5.4.5). Catalysed by cytidine deaminase: cdd.
  CTP => dCTP. CTP + Formate <=> dCTP + CO2 + H2O (R11636, EC 1.1.98.6). Catalysed by ribonucleoside-triphosphate reductase (formate): nrdD.
  5-Methylcytosine => Thymine. 5-Methylcytosine + H2O <=> Thymine + Ammonia (R01411, EC 3.5.4.1). Catalysed by cytosine/creatinine deaminase: codA.
  3'-UMP => Uridine. 3'-UMP + H2O <=> Uridine + Orthophosphate (R01877, EC 3.1.3.6). Catalysed by 5'/3'-nucleotidase: surE.
  3'-CMP => Cytidine. 3'-CMP + H2O <=> Cytidine + Orthophosphate (R02370, EC 3.1.3.6). Catalysed by 5'/3'-nucleotidase: surE.

Name of this pathway: Pyrimidine metabolism - Burkholderia plantarii PG1
KEGG pathway bgp00240
Class: Metabolism > Nucleotide metabolism

Modules complete in this genome
  Pyrimidine ribonucleotide biosynthesis, UMP => UDP/UTP,CDP/CTP (M00052)
  Deoxyribonucleotide biosynthesis, ADP/GDP/CDP/UDP => dATP/dGTP/dCTP/dUTP (M00053)
  Pyrimidine deoxyribonucleotide biosynthesis, UDP => dTTP (M00938)
